AGORA2 Campylobacter jejuni subsp jejuni 81116: Miscellaneous
Organism: Campylobacter jejuni subsp jejuni 81116
12 reactions and 16 genes.

- ADP + beta-L-Aldose 1-phosphate <-> ADP-aldose + phosphate in the cytosol. ADP:alpha-D-aldose-1-phosphate adenylyltransferase, encoded by WP_002866588.1.
- Amide + H2O <-> R total + Ammonium in the cytosol. Amide hydrolase, encoded by C8J_RS04810 or C8J_RS04645.
- 2,3-bisphosphonato-D-glycerate(5-) + ATP + H+ <-> ADP + Cyclic 2,3-bisphospho-D-glycerate + phosphate in the cytosol. cyclic 2,3-diphosphoglycerate synthase, encoded by C8J_RS07740.
- L-arginine + Glyceraldehyde 3-phosphate <-> H+ + L-N2-(2-Carboxyethyl)arginine + phosphate in the cytosol. D-Glyceraldehyde 3-phosphate phosphatase, encoded by WP_002866936.1 or C8J_RS04165.
- CO2 + H2O <-> H+ + Bicarbonate in the cytosol. Carboxylic Acid Dissociation (EC 4.2.1.1), encoded by WP_002851887.1 or C8J_RS01120.
- tRNA-Containing-N7-Methylguanine + S-Adenosyl-L-homocysteine + H+ <-> tRNA-Guanine + S-Adenosyl-L-methionine in the cytosol. S-Adenosyl-L-Methionine:tRNA Guanine N7-Methyltransferase; (EC 2.1.1.33), encoded by WP_002860962.1.
- N-Substituted-Aminoacyl-tRNA + H2O -> N-Substituted-Amino-Acid + tRNA in the cytosol. Aminoacyl-tRNA Aminoacylhydrolase (EC 3.1.1.29), encoded by C8J_RS06540.
- 2-Hydroxymethylnaphthalene + NAD+ <-> 2-Naphthaldehyde + H+ + NADH in the cytosol. alcohol:NAD+ oxidoreductase, encoded by WP_012006764.1 or C8J_RS07445 or C8J_RS06845.
- 1-Hydroxymethylnaphthalene + NAD+ <-> 1-Naphthaldehyde + H+ + NADH in the cytosol. alcohol:NAD+ oxidoreductase, encoded by WP_012006764.1 or C8J_RS07445 or C8J_RS06845.
- Primary alcohol + NAD+ <-> Aldehyde + H+ + NADH in the cytosol. primary_alcohol:NAD+ oxidoreductase, encoded by C8J_RS06845 or C8J_RS07445 or WP_012006764.1.
- Hydrogen peroxide + methanol -> formaldehyde + 2 H2O in the cytosol. Peroxidase (Multiple Substrates) (EC 1.11.1.21, 1.11.1.6, 1.11.1.7), encoded by (WP_002869571.1 or C8J_RS06715) or WP_002854219.1.
- Secondary alcohol + NAD+ <-> H+ + Ketone + NADH in the cytosol. Secondary_alcohol:NAD+ oxidoreductase, encoded by C8J_RS06845 or WP_012006764.1 or C8J_RS07445.